AGORA2 Shigella flexneri 2747 71: Pentose phosphate pathway
Organism: Shigella flexneri 2747 71
24 reactions and 24 genes.

- ATP + 2-deoxy-D-ribose → 2-deoxy-D-ribose 5-phosphate(2-) + ADP + H+ in the cytosol. Deoxyribokinase (EC 2.7.1.15), encoded by SF274771_4406.
- 2-deoxy-D-ribose 5-phosphate(2-) ⇌ Acetaldehyde + Glyceraldehyde 3-phosphate in the cytosol. 2-Deoxy-D-ribose-5-phosphate acetaldehyde-lyase (EC 4.1.2.4), encoded by SF274771_5210.
- 2-Dehydro-3-deoxy-D-gluconate 6-phosphate ⇌ Glyceraldehyde 3-phosphate + Pyruvate in the cytosol. 2-dehydro-3-deoxy-D-gluconate-6-phosphate (EC 4.1.2.14), encoded by 766157.3.2164_1.peg.
- Glyceraldehyde 3-phosphate + Sedoheptulose 7-phosphate ⇌ D-Erythrose 4-phosphate + D-Fructose 6-phosphate in the cytosol. Transaldolase (EC 2.2.1.2), encoded by 766157.3.1_41.peg or 766157.3.2919_41.peg or 766157.3.902_41.peg.
- Sedoheptulose 1,7-bisphosphate ⇌ Dihydroxyacetone phosphate + D-Erythrose 4-phosphate in the cytosol. Sedoheptulose 1,7-bisphosphate D-glyceraldehyde-3-phosphate-lyase (EC 4.1.2.13), encoded by SF274771_3501 or SF274771_2561.
- D-Erythrose 4-phosphate + D-xylulose 5-phosphate(2-) ⇌ D-Fructose 6-phosphate + Glyceraldehyde 3-phosphate in the cytosol. Transketolase (EC 2.2.1.1), encoded by 766157.3.2921_42.peg or 766157.3.3437_42.peg.
- alpha-D-Ribose 5-phosphate + D-xylulose 5-phosphate(2-) ⇌ Glyceraldehyde 3-phosphate + Sedoheptulose 7-phosphate in the cytosol. Transketolase (EC 2.2.1.1), encoded by 766157.3.2921_42.peg or 766157.3.3437_42.peg.
- ATP + Sedoheptulose 7-phosphate → ADP + H+ + Sedoheptulose 1,7-bisphosphate in the cytosol. ATPSedoheptulose 7-phosphate 1-phosphotransferase (EC 2.7.1.11), encoded by SF274771_4215.
- 2-Deoxy-D-ribose 1-phosphate ⇌ 2-deoxy-D-ribose 5-phosphate(2-) in the cytosol. 2-Deoxy-D-Ribose 1-Phosphate 1, 5-Phosphomutase Ec:5.4.2.7, encoded by SF274771_5212.
- beta-D-glucose 6-phosphate + NADP+ ⇌ 6-phospho-D-glucono-1,5-lactone + H+ + NADPH in the cytosol. beta-D-Glucose-6-phosphateNADP+ 1-oxoreductase (EC 1.1.1.49), encoded by 766157.3.2166_46.peg or 766157.3.2167_46.peg.
- 6-phospho-D-glucono-1,5-lactone + H2O → 6-Phospho-D-gluconate + H+ in the cytosol. 6-Phosphogluconolactonase (EC 3.1.1.31), encoded by 766157.3.1051_32.peg.
- 6-Phospho-D-gluconate → 2-Dehydro-3-deoxy-D-gluconate 6-phosphate + H2O in the cytosol. 6-phosphogluconate dehydratase (EC 4.2.1.12), encoded by 766157.3.2165_2.peg.
- 6-Phospho-D-gluconate + NADP+ → CO2 + NADPH + D-ribulose 5-phosphate(2-) in the cytosol. Phosphogluconate Dehydrogenase (EC 1.1.1.351, 1.1.1.44), encoded by 766157.3.2433_18.peg.
- D-ribulose 5-phosphate(2-) ⇌ D-xylulose 5-phosphate(2-) in the cytosol. Ribulose 5-Phosphate 3-Epimerase (EC 5.1.3.1), encoded by SF274771_4906.
- alpha-D-Ribose 5-phosphate ⇌ D-ribulose 5-phosphate(2-) in the cytosol. Ribose-5-Phosphate Isomerase (EC 5.3.1.6), encoded by SF274771_3491.
- D-Glucose 6-phosphate + NADP+ → 6-phospho-D-glucono-1,5-lactone + H+ + NADPH in the cytosol. glucose 6-phosphate dehydrogenase, encoded by 766157.3.2166_46.peg or 766157.3.2167_46.peg.
- D-glucose [periplasm] + H2O [periplasm] + Ubiquinone-8 [cytosol] → D-gluconate [periplasm] + H+ [periplasm] + Ubiquinol-8 [cytosol]. Glucose dehydrogenase (ubiquinone-8 as acceptor), periplasmatic, no gene assigned.
- ATP + D-gluconate → 6-Phospho-D-gluconate + ADP + H+ in the cytosol. gluconokinase (EC 2.7.1.12), encoded by SF274771_4828.
- alpha-D-Ribose 1-phosphate ⇌ alpha-D-Ribose 5-phosphate in the cytosol. Phosphopentomutase (EC 5.4.2.-, 5.4.2.2, 5.4.2.7), encoded by SF274771_5212.
- ATP + alpha-D-Ribose 5-phosphate ⇌ AMP + H+ + 5-Phospho-alpha-D-ribose 1-diphosphate in the cytosol. Phosphoribosylpyrophosphate Synthetase (EC 2.7.6.1), encoded by SF274771_1548.
- ATP + D-ribose → ADP + H+ + alpha-D-Ribose 5-phosphate in the cytosol. Ribokinase (EC 2.7.1.15), encoded by SF274771_4406.
- ATP + D-ribulose → ADP + H+ + D-ribulose 5-phosphate(2-) in the cytosol. D-Ribulokinase (EC 2.7.1.47), encoded by SF274771_0053.
- ATP + L-Ribulose → ADP + H+ + L-Ribulose 5-phosphate in the cytosol. L-ribulokinase (L-ribulose) (EC 2.7.1.16), encoded by SF274771_0053.
- ATP + D-xylulose → ADP + H+ + D-xylulose 5-phosphate(2-) in the cytosol. Xylulokinase (EC 2.7.1.17), encoded by SF274771_4658 or SF274771_4659.